One subsystem of Lactobacillus plantarum strain CGMCC 8198 (Tjmoutinho/Lactobacillus), a genome-scale metabolic model of Lactiplantibacillus plantarum: 42 reactions and 40 genes.
The model file names no subsystems; reactions are grouped by the subsystem or pathway that their identifiers have in BiGG, VMH, KEGG or MetaCyc, so a group may be only a fragment of its pathway.

1. ATP:CMP phosphotransferase, EC 2.7.4.14, 2.7.4.25
   ATP + CMP + H+ <=> ADP + CDP  (cytosol)
   Genes: 1590_._308_._peg_._1409

2. 2'-Deoxycytidine diphosphate:oxidized-thioredoxin 2'-oxidoreductase, EC 1.17.4.1
   CDP + trdrd => H2O + dCDP + trdox  (cytosol)
   Genes: 1590_._308_._peg_._2193 and 1590_._308_._peg_._339 and 1590_._308_._peg_._340

3. ATP:dCDP phosphotransferase, EC 2.7.4.6
   ATP + dCDP <=> ADP + dCTP  (cytosol)
   Genes: 1590_._308_._peg_._2067

4. ATP:dCMP phosphotransferase, EC 2.7.4.14, 2.7.4.25
   ATP + H+ + dCMP <=> ADP + dCDP  (cytosol)
   Genes: 1590_._308_._peg_._1409

5. NADPH:oxidized-thioredoxin oxidoreductase, EC 1.6.4.5, 1.8.1.9
   NADPH + H+ + trdox <=> NADP + trdrd  (cytosol)
   Genes: 1590_._308_._peg_._2125 or 1590_._308_._peg_._405

6. 2'-Deoxyuridine 5'-triphosphate:oxydized-thioredoxin 2'-oxidoreductase, EC 1.17.4.2
   CTP + trdrd => H2O + dCTP + trdox  (cytosol)
   Genes: 1590_._308_._peg_._2409

7. 2'-Deoxyuridine 5'-triphosphate:oxydized-thioredoxin 2'-oxidoreductase, EC 1.17.4.2
   UTP + trdrd => H2O + dUTP + trdox  (cytosol)
   Genes: 1590_._308_._peg_._2409

8. ATP:dUDP phosphotransferase, EC 2.7.4.6
   ATP + dUDP <=> ADP + dUTP  (cytosol)
   Genes: 1590_._308_._peg_._2067

9. dUTP nucleotidohydrolase, EC 3.6.1.19, 3.6.1.23
   H2O + dUTP => PPi + 2 H+ + dUMP  (cytosol)
   Genes: 1590_._308_._peg_._315 or 1590_._308_._peg_._2828

10. ATP:deoxyuridine 5'-phosphotransferase, EC 2.7.1.21
   ATP + Deoxyuridine <=> ADP + H+ + dUMP  (cytosol)
   Genes: 1590_._308_._peg_._1900

11. ATP:dUMP phosphotransferase, EC 2.7.4.4, 2.7.4.9
   ATP + H+ + dUMP <=> ADP + dUDP  (cytosol)
   Genes: 1590_._308_._peg_._1158

12. 5,10-Methylenetetrahydrofolate:dUMP C-methyltransferase, EC 2.1.1.45
   5-10-Methylenetetrahydrofolate + dUMP => dTMP + Dihydrofolate  (cytosol)
   Genes: 1590_._308_._peg_._1398

13. ATP:thymidine 5'-phosphotransferase, EC 2.7.1.21
   ATP + Thymidine <=> ADP + H+ + dTMP  (cytosol)
   Genes: 1590_._308_._peg_._1900

14. ATP:dTMP phosphotransferase, EC 2.7.4.12, 2.7.4.13, 2.7.4.9
   ATP + H+ + dTMP <=> ADP + dTDP  (cytosol)
   Genes: 1590_._308_._peg_._356

15. ATP:dTDP phosphotransferase, EC 2.7.4.6
   ATP + dTDP <=> ADP + TTP  (cytosol)
   Genes: 1590_._308_._peg_._2067

16. 2'-Deoxyuridine 5'-diphosphate:oxidized-thioredoxin 2'-oxidoreductase, EC 1.17.4.1
   UDP + trdrd => H2O + dUDP + trdox  (cytosol)
   Genes: 1590_._308_._peg_._2193 and 1590_._308_._peg_._339 and 1590_._308_._peg_._340

17. ATP:CDP phosphotransferase, EC 2.7.4.6
   ATP + CDP <=> ADP + CTP  (cytosol)
   Genes: 1590_._308_._peg_._2067

18. UTP:ammonia ligase(ADP-forming), EC 6.3.4.2
   ATP + NH3 + UTP <=> ADP + Phosphate + CTP + 2 H+  (cytosol)
   Genes: 1590_._308_._peg_._73 or 1590_._308_._peg_._418

19. dCMP aminohydrolase, EC 3.5.4.12
   H2O + H+ + dCMP => NH3 + dUMP  (cytosol)
   Genes: 1590_._308_._peg_._1615

20. Orotidine-5'-phosphate:diphosphate phospho-alpha-D-ribosyl-transferase, EC 2.4.2.10
   PRPP + Orotate => PPi + H+ + Orotidylic acid  (cytosol)
   Genes: 1590_._308_._peg_._257 or 1590_._308_._peg_._2204

21. orotidine-5'-phosphate carboxy-lyase (UMP-forming), EC 4.1.1.23
   H+ + Orotidylic acid => CO2 + UMP  (cytosol)
   Genes: 1590_._308_._peg_._258

22. GTP:uridine 5'-phosphotransferase, EC 2.7.1.48
   GTP + Uridine <=> GDP + H+ + UMP  (cytosol)
   Genes: 1590_._308_._peg_._1104

23. ATP:UMP phosphotransferase, EC 2.7.4.14, 2.7.4.22, 2.7.4.4
   ATP + H+ + UMP <=> ADP + UDP  (cytosol)
   Genes: 1590_._308_._peg_._741 or 1590_._308_._peg_._1158

24. ATP:uridine 5'-phosphotransferase, EC 2.7.1.48
   ATP + Uridine <=> ADP + H+ + UMP  (cytosol)
   Genes: 1590_._308_._peg_._1104

25. ITP:uridine 5'-phosphotransferase, EC 2.7.1.48
   ITP + Uridine <=> H+ + IDP + UMP  (cytosol)
   Genes: 1590_._308_._peg_._1104

26. ITP:cytidine 5'-phosphotransferase, EC 2.7.1.48
   ITP + Cytidine <=> CMP + H+ + IDP  (cytosol)
   Genes: 1590_._308_._peg_._1409

27. (S)-Dihydroorotate amidohydrolase, EC 3.5.2.3
   H2O + S-Dihydroorotate <=> H+ + N-Carbamoyl-L-aspartate  (cytosol)
   Genes: 1590_._308_._peg_._262

28. GTP:cytidine 5'-phosphotransferase, EC 2.7.1.-, 2.7.1.48
   GTP + Cytidine <=> GDP + CMP + H+  (cytosol)
   Genes: 1590_._308_._peg_._1104

29. 2',3'-Cyclic CMP 3'-nucleotidohydrolase, EC 3.1.4.16
   H2O + 2',3'-Cyclic CMP => H+ + 3'-CMP  (cytosol)
   Genes: 1590_._308_._peg_._2823

30. 5,6-Dihydrouracil:NAD+ oxidoreductase, EC 1.3.1.1
   NAD + Hydrouracil <=> NADH + H+ + Uracil  (cytosol)
   Genes: 1590_._308_._peg_._1524

31. uracil hydro-lyase (adding D-ribose 5-phosphate;pseudouridine-5'-phosphate-forming), EC 3.2.-.-, 4.2.1.70
   Uracil + ribose-5-phosphate => H2O + Pseudouridine 5'-phosphate  (cytosol)
   Genes: 1590_._308_._peg_._1319 and 1590_._308_._peg_._1414 and 1590_._308_._peg_._907

32. UMP:diphosphate phospho-alpha-D-ribosyltransferase, EC 2.4.2.9
   Uracil + PRPP => PPi + H+ + UMP  (cytosol)
   Genes: (1590_._308_._peg_._1320 or 1590_._308_._peg_._264) and 1590_._308_._peg_._1895

33. 2',3'-Cyclic UMP 3'-nucleotidohydrolase, EC 3.1.4.16
   H2O + 2',3'-Cyclic UMP => H+ + 3'-UMP  (cytosol)
   Genes: 1590_._308_._peg_._2823

34. hydrogen-carbonate:L-glutamine amido-ligase (ADP-forming, carbamate-phosphorylating), EC 6.3.5.5
   H2O + 2 ATP + L-Glutamine + H2CO3 => 2 ADP + Phosphate + L-Glutamate + 2 H+ + Carbamoylphosphate  (cytosol)
   Genes: (1590_._308_._peg_._1321 or 1590_._308_._peg_._211 or 1590_._308_._peg_._215 or 1590_._308_._peg_._261) and (1590_._308_._peg_._1322 or 1590_._308_._peg_._210 or 1590_._308_._peg_._260)

35. Carbamoyl-phosphate:L-aspartate carbamoyltransferase, EC 2.1.3.2
   L-Aspartate + Carbamoylphosphate => Phosphate + H+ + N-Carbamoyl-L-aspartate  (cytosol)
   Genes: 1590_._308_._peg_._263

36. ATP:cytidine 5'-phosphotransferase, EC 2.7.1.-, 2.7.1.213, 2.7.1.48
   ATP + Cytidine <=> ADP + CMP + H+  (cytosol)
   Genes: 1590_._308_._peg_._1104

37. Deoxycytidine aminohydrolase, EC 3.5.4.14, 3.5.4.5
   H2O + H+ + Deoxycytidine => NH3 + Deoxyuridine  (cytosol)
   Genes: 1590_._308_._peg_._1146

38. Cytidine aminohydrolase, EC 3.5.4.5
   H2O + H+ + Cytidine => NH3 + Uridine  (cytosol)
   Genes: 1590_._308_._peg_._1146

39. 5,6-Dihydrothymine:NAD+ oxidoreductase, EC 1.3.1.1
   NAD + Dihydrothymine <=> NADH + H+ + Thymine  (cytosol)
   Genes: 1590_._308_._peg_._1524

40. ATP:UDP phosphotransferase, EC 2.7.4.6
   ATP + UDP <=> ADP + UTP  (cytosol)
   Genes: 1590_._308_._peg_._2067

41. UTP:L-glutamine amido-ligase (ADP-forming), EC 6.3.4.2
   H2O + ATP + L-Glutamine + UTP => ADP + Phosphate + L-Glutamate + CTP + 2 H+  (cytosol)
   Genes: 1590_._308_._peg_._73 or 1590_._308_._peg_._418

42. UTP:cytidine 5'-phosphotransferase, EC 2.7.1.48
   UTP + Cytidine <=> UDP + CMP + H+  (cytosol)
   Genes: 1590_._308_._peg_._1104

Genes: 1590_._308_._peg_._1409, 1590_._308_._peg_._2067, 1590_._308_._peg_._2409, 1590_._308_._peg_._258, 1590_._308_._peg_._1615, 1590_._308_._peg_._257, 1590_._308_._peg_._2204, 1590_._308_._peg_._262, 1590_._308_._peg_._1104, 1590_._308_._peg_._2823, 1590_._308_._peg_._1900, 1590_._308_._peg_._1524, 1590_._308_._peg_._1319, 1590_._308_._peg_._1414, 1590_._308_._peg_._907, 1590_._308_._peg_._1320, 1590_._308_._peg_._264, 1590_._308_._peg_._1895, 1590_._308_._peg_._73, 1590_._308_._peg_._418, 1590_._308_._peg_._263, 1590_._308_._peg_._1321, 1590_._308_._peg_._211, 1590_._308_._peg_._215, 1590_._308_._peg_._261, 1590_._308_._peg_._1322, 1590_._308_._peg_._210, 1590_._308_._peg_._260, 1590_._308_._peg_._1158, 1590_._308_._peg_._1146, 1590_._308_._peg_._2193, 1590_._308_._peg_._339, 1590_._308_._peg_._340, 1590_._308_._peg_._741, 1590_._308_._peg_._315, 1590_._308_._peg_._2828, 1590_._308_._peg_._356, 1590_._308_._peg_._2125, 1590_._308_._peg_._405, 1590_._308_._peg_._1398

Subsystem: Pyrimidine metabolism